sucrose degradation I (sucrose phosphotransferase) in Lactobacillus johnsonii ATCC 33200
Subsystem of Generated by homology with MetaCyc database (JunGeng/Microbiota-D3), a genome-scale metabolic model of Lactobacillus johnsonii ATCC 33200. It holds 3 reactions and 3 genes.

reaction | equation | compartment | EC | gene rule | PMID
Enzyme IIscr | Hpr-pi-phospho-L-histidines + sucrose -> sucrose 6G-phosphate + -His- | system | 2.7.1.211 | WP_004896489.1 | -
sucrose hydrolase;sucrase;sucrose-6-phosphate hydrolase | sucrose 6G-phosphate + H2O -> beta-D-fructofuranose + beta-D-glucose 6-phosphate | system | - | WP_004896488.1 | -
fructokinase;ATP:D-fructose 6-phosphotransferase;manno(fructo)kinase | ATP + beta-D-fructofuranose -> ADP + beta-D-fructofuranose 6-phosphate + H+ | system | 2.7.1.4 | WP_004896322.1 | -

Genes: WP_004896322.1, WP_004896488.1, WP_004896489.1